Fructose and mannose metabolism in Chromobacterium violaceum ATCC 12472
Subsystem of KBase model GCF_000007705.1, a genome-scale metabolic model of Chromobacterium violaceum ATCC 12472. It holds 4 reactions and 4 genes.
The model file names no subsystems; reactions are grouped by the subsystem or pathway that their identifiers have in BiGG, VMH, KEGG or MetaCyc, so a group may be only a fragment of its pathway.

- ATP + D-fructose-1-phosphate <-> ADP + H+ + D-fructose-1,6-bisphosphate in the cytosol. ATP:D-fructose-1-phosphate 6-phosphotransferase (EC 2.7.1.56), encoded by pfkB [CV_RS14965].
- D-fructose-1-phosphate <-> Glycerone-phosphate + D-Glyceraldehyde in the cytosol. D-Fructose 1-phosphate D-glyceraldehyde-3-phosphate-lyase (EC 4.1.2.13), encoded by fba [CV_RS00860].
- D-mannose-6-phosphate <-> D-Mannose1-phosphate in the cytosol. D-Mannose 6-phosphate 1,6-phosphomutase (EC 5.4.2.8), encoded by CV_RS10630.
- GDP + D-Mannose1-phosphate <-> Phosphate + GDP-mannose in the cytosol. GDP:D-mannose-1-phosphate guanylyltransferase (EC 2.7.7.22), encoded by CV_RS15600.

Genes: pfkB, fba, CV_RS15600, CV_RS10630